One subsystem of AGORA2 Streptococcus pneumoniae AP200, a genome-scale metabolic model of Streptococcus pneumoniae AP200, version 2.01: 7 reactions and 2 genes.

- Fe2+ + Protoporphyrin => 2 H+ + Protoheme in the cytosol. Ferrochelatase, Cytosol, encoded by SPAP_RS05885.
- L-Glutamate 1-semialdehyde <=> 5-Amino-4-oxopentanoate in the cytosol. glutamate-1-semialdehyde aminotransferase (EC 5.4.3.8), no gene assigned.
- 2 5-Amino-4-oxopentanoate => 2 H2O + H+ + Porphobilinogen in the cytosol. Porphobilinogen Synthase (EC 4.2.1.24), no gene assigned.
- H2O + 4 Porphobilinogen => Hydroxymethylbilane + 4 Ammonium in the cytosol. Hydroxymethylbilane Synthase (EC 2.5.1.61, 4.3.1.8), no gene assigned.
- Hydroxymethylbilane => H2O + Uroporphyrinogen III in the cytosol. Uroporphyrinogen-Iii Synthase (EC 4.2.1.75), no gene assigned.
- 4 H+ + Uroporphyrinogen III => 4 CO2 + Coproporphyrinogen III in the cytosol. Uroporphyrinogen Decarboxylase (Uroporphyrinogen Iii) (EC 4.1.1.37), no gene assigned.
- Coproporphyrinogen III + 2 H+ + O2 => 2 CO2 + 2 H2O + Protoporphyrinogen IX in the cytosol. Coproporphyrinogen Oxidase (O2 Required) (EC 1.3.3.3), encoded by SPAP_RS07085.

Genes: SPAP_RS07085, SPAP_RS05885

Subsystem: Heme synthesis